# Propanoate metabolism - Erwinia sp. LJJL01
KEGG pathway erwl00640
Organism: Erwinia sp. LJJL01 (Prokaryotes > Bacteria > Enterobacteria > Erwinia)
Derived from the reference map by orthology, which does not show that the pathway is active here.
Only part of this genome's gene assignments is listed here.
Class: Metabolism > Carbohydrate metabolism

Reactions:
- Propenoyl-CoA <=> 3-Hydroxypropionyl-CoA. 3-Hydroxypropionyl-CoA <=> Propenoyl-CoA + H2O (R03045, EC 4.2.1.17). Catalysed by 3-hydroxyacyl-CoA dehydrogenase / enoyl-CoA hydratase / 3-hydroxybutyryl-CoA epimerase / enoyl-CoA isomerase: fadB (ACLI4M_10845).
- (Z)-But-2-ene-1,2,3-tricarboxylate <=> (2S,3R)-3-Hydroxybutane-1,2,3-tricarboxylate. (2S,3R)-3-Hydroxybutane-1,2,3-tricarboxylate <=> (Z)-But-2-ene-1,2,3-tricarboxylate + H2O (R04425, EC 4.2.1.99). Catalysed by aconitate hydratase 2 / 2-methylisocitrate dehydratase: acnB (ACLI4M_14035).
- (2S,3R)-3-Hydroxybutane-1,2,3-tricarboxylate <=> Succinate. (2S,3R)-3-Hydroxybutane-1,2,3-tricarboxylate <=> Pyruvate + Succinate (R00409, EC 4.1.3.30). Catalysed by isocitrate/methylisocitrate lyase: aceA (ACLI4M_11110).
- Propanoyl-CoA <=> Propionyladenylate. Propionyladenylate + CoA <=> AMP + Propanoyl-CoA (R00926, EC 6.2.1.1). Catalysed by acetyl-CoA synthetase: acs (ACLI4M_11525).
- Propionyladenylate <=> Propanoate. ATP + Propanoate <=> Diphosphate + Propionyladenylate (R01354, EC 6.2.1.1). Catalysed by acetyl-CoA synthetase: acs.
- Propanoyl phosphate <=> Propanoyl-CoA. Propanoyl-CoA + Orthophosphate <=> Propanoyl phosphate + CoA (R00921, EC 2.3.1.8). Catalysed by phosphate acetyltransferase: pta (ACLI4M_02300).
- 2-Oxobutanoate <=> Propanoyl-CoA. 2-Oxobutanoate + CoA <=> Propanoyl-CoA + Formate (R06987, EC 2.3.1.54). Catalysed by formate C-acetyltransferase: pflB (ACLI4M_17245).
- Enzyme N6-(dihydrolipoyl)lysine => Enzyme N6-(lipoyl)lysine. Enzyme N6-(dihydrolipoyl)lysine + NAD+ <=> Enzyme N6-(lipoyl)lysine + NADH + H+ (R07618, EC 1.8.1.4). Catalysed by dihydrolipoyl dehydrogenase: lpdA (ACLI4M_13955).
- Propanoate <=> Propanoyl phosphate. ATP + Propanoate <=> ADP + Propanoyl phosphate (R01353, EC 2.7.2.1). Catalysed by acetate kinase: ackA (ACLI4M_02295).
- Acetyl-CoA => Malonyl-CoA. ATP + Acetyl-CoA + HCO3- <=> ADP + Orthophosphate + Malonyl-CoA (R00742, EC 6.4.1.2). Catalysed by acetyl-CoA carboxylase, biotin carboxylase subunit: accC (ACLI4M_07540); acetyl-CoA carboxylase carboxyl transferase subunit beta: accD (ACLI4M_02400).
- Succinate <=> Succinyl-CoA. ATP + Succinate + CoA <=> ADP + Orthophosphate + Succinyl-CoA (R00405, EC 6.2.1.5). Catalysed by succinyl-CoA synthetase alpha subunit: sucD (ACLI4M_16430); succinyl-CoA synthetase beta subunit: sucC (ACLI4M_16425).
